Model Exported from COBRA Toolbox (emilpaulitz/PCM): MetaCyc:D-galactose detoxification
Organism: Arabidopsis thaliana
3 reactions and 8 genes.

1. UDPG epimerase, EC 5.1.3.2
   UDP-Glucose <=> UDP-alpha-D-galactose  (chloroplast)
   Genes: Lj0g3v0047069.1 or Lj2g3v2088380.1

2. UTP:alpha-D-galactose-1-phosphate uridylyltransferase, EC 2.7.7.10, 2.7.7.64
   Uridine triphosphate + alpha-D-Galactose 1-phosphate <=> Diphosphate, Pyrophosphate + UDP-alpha-D-galactose + H+, proton  (chloroplast)
   Genes: Potri.002G077400 or Potri.005G183200 or Potri.019G034400 or Potri.006G233200
   Note: Evidence and GPR from Uniprot or BRENDA

3. ATP:alpha-D-galactose 1-phosphotransferase, EC 2.7.1.6
   Adenosine 5-triphosphate + H+, proton + alpha-D-Galactose <=> Adenosine 5-diphosphate + alpha-D-Galactose 1-phosphate  (chloroplast)
   Genes: Potri.008G102800 or Potri.010G148100
   Note: Evidence and GPR from Uniprot or BRENDA

Genes: Lj0g3v0047069.1, Lj2g3v2088380.1, Potri.008G102800, Potri.010G148100, Potri.002G077400, Potri.005G183200, Potri.019G034400, Potri.006G233200